phosphatidylcholine biosynthesis IV in an organism or community that the file does not name
Subsystem of filtered-Reactions.tbl (DriesClose/Validation-PaRMMoSaHN), a genome-scale metabolic model of an organism or community that the file does not name. It holds 3 reactions and 1 gene.

1. S-Adenosyl-L-methionine:ethanolamine-phosphate N-methyltransferase, EC 2.1.1.103
   S-Adenosyl-L-methionine + Phosphoethanolamine <=> H+ + S-Adenosyl-homocysteine + N-Methylethanolamine phosphate  (cytosol)
   Genes: MAHDIM_05710

2. S-Adenosyl-L-methionine:phosphodimethylethanolamine N-methyltransferase, EC 2.1.1.103
   H+ + S-Adenosyl-homocysteine + Phosphocholine => S-Adenosyl-L-methionine + Phosphodimethylethanolamine  (cytosol)
   Genes: MAHDIM_05710

3. S-Adenosyl-L-methionine:methylethanolamine phosphate N-methyltransferase, EC 2.1.1.103
   S-Adenosyl-L-methionine + N-Methylethanolamine phosphate => H+ + S-Adenosyl-homocysteine + Phosphodimethylethanolamine  (cytosol)
   Genes: MAHDIM_05710